Tyrosine metabolism in Streptococcus pneumoniae GA44378
Subsystem of AGORA2 Streptococcus pneumoniae GA44378, a genome-scale metabolic model of Streptococcus pneumoniae GA44378, version 2.01. It holds 3 reactions and 4 genes.

- NAD+ + Prephenate => 3-(4-hydroxyphenyl)pyruvate + CO2 + NADH in the cytosol. prephenate dehydrogenase (EC 1.3.1.12), encoded by 760823.3.1365_15.peg.
- 2-Oxoglutarate + L-tyrosine <=> 3-(4-hydroxyphenyl)pyruvate + L-glutamate in the cytosol. Tyrosine Transaminase (EC 2.6.1.1, 2.6.1.5, 2.6.1.57, 2.6.1.9), encoded by 760823.3.1534_21.peg or 760823.3.38_18.peg.
- NADP+ + Prephenate => 3-(4-hydroxyphenyl)pyruvate + CO2 + NADPH in the cytosol. PrephenateNADP+ oxidoreductase(decarboxylating) (EC 1.3.1.13), encoded by SPAR82_RS09845.

Genes: 760823.3.1365_15.peg, SPAR82_RS09845, 760823.3.1534_21.peg, 760823.3.38_18.peg